Lipopolysaccharide Biosynthesis / Recycling in Escherichia coli (genome 562.51573)
Subsystem of BiGGr 562_51573, a genome-scale metabolic model of Escherichia coli (genome 562.51573). It holds 22 reactions and 23 genes.
The model file names no subsystems; reactions are grouped by the subsystem or pathway that their identifiers have in BiGG, VMH, KEGG or MetaCyc, so a group may be only a fragment of its pathway.

1. Tetraacyldisaccharide 4'kinase, EC 2.7.1.130
   ATP(4-) + 2,3,2',3'-tetrakis(3-hydroxytetradecanoyl)-alpha-D-glucosaminyl-1,6-beta-D-glucosamine 1-phosphate(2-) -> ADP(3-) + hydron + lipid IVA(4-)  (cytosol)
   Genes: JMAGHBGH_03885
   Rhea 20700

2. D-glycero-D-manno-hepose 1-phosphate adenyltransferase, EC 2.7.7.70
   ATP(4-) + D-glycero-beta-D-manno-heptose 1-phosphate(2-) + hydron -> ADP-D-glycero-beta-D-manno-heptose(2-) + diphosphate(3-)  (cytosol)
   Genes: JMAGHBGH_01426
   Rhea 27465

3. ADP-D-glycero-D-manno-heptose epimerase, EC 5.1.3.20
   ADP-D-glycero-beta-D-manno-heptose(2-) -> ADP-L-glycero-beta-D-manno-heptose(2-)  (cytosol)
   Genes: JMAGHBGH_03305
   Rhea 17577

4. heptosyltransferase I (LPS core synthesis), EC 2.4
   ADP-L-glycero-beta-D-manno-heptose(2-) + (Kdo)2-lipid A(6-) (E. coli) -> ADP(3-) + hydron + heptosyl-(KDO)2-lipid A(6-)  (cytosol)
   Genes: JMAGHBGH_03307
   Rhea 28402

5. 3-deoxy-D-manno-octulosonic acid transferase, EC 2.4.99.12
   CMP-3-deoxy-beta-D-manno-octulosonate(2-) + lipid IVA(4-) -> cytidine 5'-monophosphate(2-) + hydron + (KDO)-lipid IVA(5-)  (cytosol)
   Genes: JMAGHBGH_03317
   Rhea 28066

6. 3-deoxy-D-manno-octulosonic acid transferase, EC 2.4.99.13
   CMP-3-deoxy-beta-D-manno-octulosonate(2-) + (KDO)-lipid IVA(5-) -> cytidine 5'-monophosphate(2-) + hydron + (KDO)2-lipid IVA(6-)  (cytosol)
   Genes: JMAGHBGH_03317
   Rhea 28062

7. sedoheptulose 7-phosphate isomerase, EC 5.3.1.28
   sedoheptulose 7-phosphate(2-) -> D-glycero-D-manno-heptose 7-phosphate(2-)  (cytosol)
   Genes: JMAGHBGH_04558

8. D-glycero-D-manno-heptose 7-phosphate kinase
   ATP(4-) + D-glycero-D-manno-heptose 7-phosphate(2-) -> ADP(3-) + D-glycero-beta-D-manno-heptose 1,7-bisphosphate(4-) + hydron  (cytosol)
   Genes: JMAGHBGH_01426

9. D-glycero-D-manno-heptose 1,7-bisphosphate phosphatase
   D-glycero-beta-D-manno-heptose 1,7-bisphosphate(4-) + H2O -> D-glycero-beta-D-manno-heptose 1-phosphate(2-) + phosphate  (cytosol)
   Genes: JMAGHBGH_00232
   Rhea 28518

10. 3-deoxy -D-manno-octulosonic -acid 8-phosphate synthase, EC 2.5.1.55
   aldehydo-D-arabinose 5-phosphate(2-) + H2O + phosphonatoenolpyruvate -> 3-deoxy-alpha-D-manno-2-octulosonate-8-phosphate(3-) + phosphate  (cytosol)
   Genes: JMAGHBGH_04366
   Rhea 14053

11. 3-deoxy-manno-octulosonate-8-phosphatase, EC 3.1.3.45
   H2O + 3-deoxy-alpha-D-manno-2-octulosonate-8-phosphate(3-) -> 3-deoxy-alpha-D-manno-oct-2-ulosonate + phosphate  (cytosol)
   Genes: JMAGHBGH_01599
   Rhea 11500

12. 3-deoxy-manno-octulosonate cytidylyltransferase, EC 2.7.7.38
   CTP(4-) + 3-deoxy-alpha-D-manno-oct-2-ulosonate -> CMP-3-deoxy-beta-D-manno-octulosonate(2-) + diphosphate(3-)  (cytosol)
   Genes: JMAGHBGH_03882
   Rhea 23448

13. UDP-3-O-acetylglucosamine deacetylase, EC 3.5.1.108
   H2O + UDP-3-O-[(3R)-3-hydroxytetradecanoyl]-N-acetylglucosamine(2-) -> acetate + UDP-3-O-[(3R)-3-hydroxytetradecanoyl]-alpha-D-glucosamine(1-)  (cytosol)
   Genes: JMAGHBGH_00734
   Rhea 25209

14. lipid A transport via ABC system (periplasm)
   ATP(4-) [cytosol] + H2O [cytosol] + (Kdo)2-lipid A(6-) (E. coli) [cytosol] -> ADP(3-) [cytosol] + hydron [cytosol] + (Kdo)2-lipid A(6-) (E. coli) [periplasm] + phosphate [cytosol]
   Genes: JMAGHBGH_03886

15. lipid A transport via ABC system (periplasm to extracellular)
   ATP(4-) [cytosol] + H2O [cytosol] + (Kdo)2-lipid A(6-) (E. coli) [periplasm] -> ADP(3-) [cytosol] + hydron [cytosol] + (Kdo)2-lipid A(6-) (E. coli) [extracellular space] + phosphate [cytosol]
   Genes: JMAGHBGH_00449 and JMAGHBGH_00448 and JMAGHBGH_01600 and JMAGHBGH_01602 and JMAGHBGH_01601 and JMAGHBGH_00774 and JMAGHBGH_01235

16. enterobacterial common antigen transferase (flippase, cytoplasm to periplasm)
   alpha-D-FucNAc4-(1->4)-beta-D-ManNAcA-(1->4)-D-GlcNAc-undecaprenyl diphosphate(3-) [cytosol] -> alpha-D-FucNAc4-(1->4)-beta-D-ManNAcA-(1->4)-D-GlcNAc-undecaprenyl diphosphate(3-) [periplasm]
   Genes: JMAGHBGH_00645

17. UDP-glucuronate C-4'' decarboxylase, EC 1.1.1.305
   NAD(1-) + UDP-alpha-D-glucuronate(3-) -> CO2 + NADH(2-) + UDP-beta-L-threo-pentopyranos-4-ulose(2-)  (cytosol)
   Genes: JMAGHBGH_02351
   Rhea 24702

18. UDP-4''-ketopentose:UDP-4-amino-4-deoxy-L-arabinose aminotransferase, EC 2.6.1.87
   L-glutamate(1-) + UDP-beta-L-threo-pentopyranos-4-ulose(2-) <-> 2-oxoglutarate(2-) + UDP-4-amino-4-deoxy-beta-L-arabinopyranose(1-)  (cytosol)
   Genes: JMAGHBGH_02349
   Rhea 24710

19. UDP-L-Ara4N formyltransferase, EC 2.1.2.13
   (6R)-10-formyltetrahydrofolate(2-) + UDP-4-amino-4-deoxy-beta-L-arabinopyranose(1-) -> hydron + (6S)-5,6,7,8-tetrahydrofolate(2-) + UDP-4-deoxy-4-formamido-beta-L-arabinopyranose(2-)  (cytosol)
   Genes: JMAGHBGH_02351
   Rhea 24706

20. undecaprenyl phosphate transport (cytoplasm to periplasm)
   ditrans,polycis-undecaprenyl phosphate(2-) [periplasm] -> ditrans,polycis-undecaprenyl phosphate(2-) [cytosol]

21. KDO(2)-lipid IV A transport via ABC system (periplasm to extracellular)
   ATP(4-) [cytosol] + H2O [cytosol] + (KDO)2-lipid IVA(6-) [periplasm] -> ADP(3-) [cytosol] + hydron [cytosol] + (KDO)2-lipid IVA(6-) [extracellular space] + phosphate [cytosol]
   Genes: JMAGHBGH_00449 and JMAGHBGH_00448 and JMAGHBGH_01600 and JMAGHBGH_01602 and JMAGHBGH_01601 and JMAGHBGH_00774 and JMAGHBGH_01235

22. 3-hydroxybenzoyl-CoA thioesterase
   3-hydroxybenzoyl-CoA(4-) + H2O -> 3-hydroxybenzoic acid + coenzyme A(4-)  (cytosol)
   Genes: JMAGHBGH_01192